. (ModelSEED/MicrobiomeNotebooks): Glycine, serine and threonine metabolism
Organism: Solobacterium moorei DSM 22971
17 reactions and 16 genes.
The model file names no subsystems; reactions are grouped by the subsystem or pathway that their identifiers have in BiGG, VMH, KEGG or MetaCyc, so a group may be only a fragment of its pathway.

- ATP + L-Aspartate <-> ADP + 4-Phospho-L-aspartate in the cytosol. ATP:L-aspartate 4-phosphotransferase (EC 2.7.2.4), encoded by DIOFOH_01520.
- NADPH + H+ + 4-Phospho-L-aspartate -> NADP + Phosphate + L-Aspartate4-semialdehyde in the cytosol. L-Aspartate-4-semialdehyde:NADP+ oxidoreductase (phosphorylating) (EC 1.2.1.11), encoded by DIOFOH_01525.
- NAD + L-Homoserine <-> NADH + H+ + L-Aspartate4-semialdehyde in the cytosol. L-Homoserine:NAD+ oxidoreductase (EC 1.1.1.3), encoded by DIOFOH_01515.
- NADP + L-Homoserine <-> NADPH + H+ + L-Aspartate4-semialdehyde in the cytosol. L-Homoserine:NADP+ oxidoreductase (EC 1.1.1.3), encoded by DIOFOH_01515.
- ATP + L-Homoserine -> ADP + H+ + O-Phospho-L-homoserine in the cytosol. ATP:L-homoserine O-phosphotransferase (EC 2.7.1.39), encoded by DIOFOH_01505.
- H2O + O-Phospho-L-homoserine -> Phosphate + L-Threonine in the cytosol. O-phospho-L-homoserine phosphate-lyase (adding water;L-threonine-forming) (EC 4.2.3.1, 4.2.99.2), encoded by DIOFOH_01510.
- L-Threonine <-> Glycine + Acetaldehyde in the cytosol. L-threonine acetaldehyde-lyase (glycine-forming) (EC 4.1.2.5), encoded by DIOFOH_00910.
- Glyoxalate + L-Serine <-> Glycine + Hydroxypyruvate in the cytosol. L-Serine:glyoxylate aminotransferase (EC 2.6.1.45), encoded by DIOFOH_11445.
- L-Allothreonine <-> Glycine + Acetaldehyde in the cytosol. L-Allothreonine acetaldehyde-lyase (EC 4.1.2.48, 4.1.2.49, 4.1.2.5), encoded by DIOFOH_00910.
- H2O + Glycine + 5-10-Methylenetetrahydrofolate -> L-Serine + Tetrahydrofolate in the cytosol. 5,10-Methylenetetrahydrofolate:glycine hydroxymethyltransferase (EC 2.1.2.1), no gene assigned.
- L-Serine -> NH3 + Pyruvate in the cytosol. L-serine ammonia-lyase (EC 4.2.1.13, 4.3.1.17, 4.3.1.19), encoded by DIOFOH_07010 and DIOFOH_07010.
- L-Serine + Indoleglycerol phosphate -> H2O + L-Tryptophan + Glyceraldehyde3-phosphate in the cytosol. L-serine hydro-lyase [adding 1-C-(indol-3-yl)glycerol 3-phosphate; L-tryptophan and glyceraldehyde-3-phosphate-forming] (EC 4.2.1.20), no gene assigned.
- L-Threonine -> NH3 + 2-Oxobutyrate in the cytosol. L-threonine ammonia-lyase (2-oxobutanoate-forming) (EC 4.3.1.19), no gene assigned.
- H2O + phosphoserine -> Phosphate + L-Serine in the cytosol. O-phospho-L-serine phosphohydrolase (EC 3.1.3.3), encoded by DIOFOH_05260 or DIOFOH_09890.
- NAD + Choline <-> NADH + H+ + Betaine aldehyde in the cytosol. choline dehydrogenase (EC 1.1.1.1), encoded by DIOFOH_00490 or DIOFOH_04800 or DIOFOH_07440 or DIOFOH_10010 or DIOFOH_12195.
- ATP + Glycerate -> ADP + H+ + 3-Phosphoglycerate in the cytosol. ATP:(R)-glycerate 3-phosphotransferase (EC 2.7.1.31), encoded by DIOFOH_02155.
- H2O + 3-Phosphoglycerate -> Phosphate + Glycerate in the cytosol. D-Glycerate-3-phosphate phosphohydrolase (EC 3.1.3.38), no gene assigned.

Genes: DIOFOH_07010, DIOFOH_01520, DIOFOH_02155, DIOFOH_01515, DIOFOH_01525, DIOFOH_11445, DIOFOH_01505, DIOFOH_05260, DIOFOH_09890, DIOFOH_01510, DIOFOH_00910, DIOFOH_00490, DIOFOH_04800, DIOFOH_07440, DIOFOH_10010, DIOFOH_12195